filtered-Reactions.tbl (DriesClose/Validation-PaRMMoSaHN): guanosine deoxyribonucleotides de novo biosynthesis II
Organism: an organism or community that the file does not name
9 reactions and 3 genes.

1. Anaerobic Adenosine desoxribonucleotide-triphosphate reductase (rxn90013_c0), EC 1.1.98.6
   H+ + ATP + Formate => H2O + CO2 + dATP  (cytosol)
   Genes: KDHFCO_01480

2. Anaerobic Cytosine desoxribonucleotide-triphosphate reductase (rxn90014_c0), EC 1.1.98.6
   H+ + Formate + CTP => H2O + CO2 + dCTP  (cytosol)
   Genes: KDHFCO_01480

3. Anaerobic Guanine desoxribonucleotide-triphosphate reductase (rxn90015_c0), EC 1.1.98.6
   H+ + Formate + GTP => H2O + CO2 + dGTP  (cytosol)
   Genes: KDHFCO_01480

4. Anaerobic Uridine desoxribonucleotide-triphosphate reductase (rxn90016_c0), EC 1.1.98.6
   H+ + UTP + Formate => H2O + CO2 + dUTP  (cytosol)
   Genes: KDHFCO_01480

5. 2'-Deoxyadenosine 5'-diphosphate:oxidized-thioredoxin 2'-oxidoreductase (rxn05231_c0), EC 1.17.4.1
   ADP + trdrd => H2O + dADP + trdox  (cytosol)
   Genes: KDHFCO_08005 and KDHFCO_08010

6. 2'-Deoxyribonucleoside diphosphate:oxidized-thioredoxin 2'-oxidoreductase (rxn06641_c0), EC 1.17.4.1
   H2O + trdox + 2'-Deoxyribonucleoside diphosphate <=> trdrd + Ribonucleoside diphosphate  (cytosol)
   Genes: KDHFCO_08005 and KDHFCO_08010

7. 2'-Deoxyguanosine 5'-diphosphate:oxidized-thioredoxin 2'-oxidoreductase (rxn05233_c0), EC 1.17.4.1
   GDP + trdrd => H2O + dGDP + trdox  (cytosol)
   Genes: KDHFCO_08005 and KDHFCO_08010

8. 2'-Deoxyuridine 5'-diphosphate:oxidized-thioredoxin 2'-oxidoreductase (rxn06075_c0), EC 1.17.4.1
   UDP + trdrd => H2O + dUDP + trdox  (cytosol)
   Genes: KDHFCO_08005 and KDHFCO_08010

9. 2'-Deoxycytidine diphosphate:oxidized-thioredoxin 2'-oxidoreductase (rxn06076_c0), EC 1.17.4.1
   CDP + trdrd => H2O + dCDP + trdox  (cytosol)
   Genes: KDHFCO_08005 and KDHFCO_08010

Genes: KDHFCO_08005, KDHFCO_08010, KDHFCO_01480